Pathway: Metabolic pathways - Brucella suis ZW046 (part 7 of 7)
KEGG pathway bsg01100
Organism: Brucella suis ZW046 (Prokaryotes > Bacteria > Alphaproteobacteria > Brucella)
Projected from a reference pathway through KEGG orthologs, so not all of it need apply to this organism.

## Further reactions
  myo-Inositol 4-phosphate <=> myo-Inositol. myo-Inositol 4-phosphate + H2O <=> myo-Inositol + Orthophosphate (R01186, EC 3.1.3.25). Catalysed by myo-inositol-1(or 4)-monophosphatase: IY72_08200, IY72_09890, IY72_11670, IY72_14570.
  Glycerone <=> Glycerone phosphate. Phosphoenolpyruvate + Glycerone <=> Pyruvate + Glycerone phosphate (R01012, EC 2.7.1.121). Catalysed by phosphoenolpyruvate---glycerone phosphotransferase subunit DhaK: IY72_07770, IY72_07785; phosphoenolpyruvate---glycerone phosphotransferase subunit DhaL: IY72_07765, IY72_07780.
  4-Aminobutyraldehyde <=> 4-Aminobutanoate. 4-Aminobutyraldehyde + NADP+ + H2O <=> 4-Aminobutanoate + NADPH + H+ (R01986, EC 1.2.1.3). Catalysed by aldehyde dehydrogenase (NAD+): IY72_13945, IY72_16020.
  4-Aminobutyraldehyde <=> 4-Aminobutanoate. 4-Aminobutyraldehyde + NAD+ + H2O <=> 4-Aminobutanoate + NADH + H+ (R02549, EC 1.2.1.3). Catalysed by aldehyde dehydrogenase (NAD+): IY72_13945, IY72_16020.
  Carboxyspermidine <=> Spermidine. Carboxyspermidine <=> Spermidine + CO2 (R09081, EC 4.1.1.96). Catalysed by carboxynorspermidine decarboxylase: IY72_01495.
  3,4-Dihydroxymandelaldehyde <=> 3,4-Dihydroxyphenylethyleneglycol. 3,4-Dihydroxyphenylethyleneglycol + NAD+ <=> 3,4-Dihydroxymandelaldehyde + NADH + H+ (R04880, EC 1.1.1.1). Catalysed by alcohol dehydrogenase: IY72_03980, IY72_12615, IY72_14645; alcohol dehydrogenase, propanol-preferring: IY72_00855, IY72_05010.
  Creatinine <=> Creatine. Creatinine + H2O <=> Creatine (R01884, EC 3.5.2.10). Catalysed by creatinine amidohydrolase: IY72_15870.
  L-Glutamate 5-semialdehyde <=> L-Glutamate. L-Glutamate 5-semialdehyde + NAD+ + H2O <=> L-Glutamate + NADH + H+ (R00245, EC 1.2.1.88). Catalysed by RHH-type transcriptional regulator, proline utilization regulon repressor / proline dehydrogenase / delta 1-pyrroline-5-carboxylate dehydrogenase: putA.
  3'-Phosphoadenylyl sulfate <=> Adenylyl sulfate. 3'-Phosphoadenylyl sulfate + H2O <=> Adenylyl sulfate + Orthophosphate (R00508, EC 3.1.3.7). Catalysed by 3'(2'), 5'-bisphosphate nucleotidase: IY72_00810.
  D-Galactose <=> D-Galactono-1,4-lactone. D-Galactose + NAD+ <=> D-Galactono-1,4-lactone + NADH + H+ (R01094, EC 1.1.1.48). Catalysed by D-galactose 1-dehydrogenase: IY72_15650.
  D-Galactose <=> D-Galactono-1,4-lactone. D-Galactose + NADP+ <=> D-Galactono-1,4-lactone + NADPH + H+ (R01097, EC 1.1.1.48). Catalysed by D-galactose 1-dehydrogenase: IY72_15650.
  sn-Glycerol 3-phosphate <=> Glycerone phosphate. sn-Glycerol 3-phosphate + NAD+ <=> Glycerone phosphate + NADH + H+ (R00842, EC 1.1.1.94). Catalysed by glycerol-3-phosphate dehydrogenase (NAD(P)+): IY72_09010.
  sn-Glycerol 3-phosphate <=> Glycerone phosphate. sn-Glycerol 3-phosphate + NADP+ <=> Glycerone phosphate + NADPH + H+ (R00844, EC 1.1.1.94). Catalysed by glycerol-3-phosphate dehydrogenase (NAD(P)+): IY72_09010.
  sn-Glycerol 3-phosphate <=> Glycerol. ATP + Glycerol <=> ADP + sn-Glycerol 3-phosphate (R00847, EC 2.7.1.30). Catalysed by glycerol kinase: IY72_12840.
  sn-Glycerol 3-phosphate <=> Glycerone phosphate. sn-Glycerol 3-phosphate + FAD <=> Glycerone phosphate + FADH2 (R00848, EC 1.1.5.3). Catalysed by glycerol-3-phosphate dehydrogenase: IY72_00840.
  sn-Glycerol 3-phosphate <=> 1-Acyl-sn-glycerol 3-phosphate. Acyl phosphate + sn-Glycerol 3-phosphate <=> 1-Acyl-sn-glycerol 3-phosphate + Orthophosphate (R12241, EC 2.3.1.275). Catalysed by acyl phosphate:glycerol-3-phosphate acyltransferase: IY72_13620.
  1,2-Diacyl-sn-glycerol <=> Phosphatidate. ATP + 1,2-Diacyl-sn-glycerol <=> ADP + Phosphatidate (R02240, EC 2.7.1.107). Catalysed by diacylglycerol kinase (ATP): IY72_04775.
  N-Acetyl-D-glucosamine 6-phosphate <=> D-Glucosamine 6-phosphate. N-Acetyl-D-glucosamine 6-phosphate + H2O <=> D-Glucosamine 6-phosphate + Acetate (R02059, EC 3.5.1.25). Catalysed by N-acetylglucosamine-6-phosphate deacetylase: IY72_15490.
  N-Acetyl-D-glucosamine 6-phosphate <=> N-Acetyl-D-mannosamine 6-phosphate (R02087, EC 5.1.3.9). Catalysed by N-acetylmannosamine-6-phosphate 2-epimerase / N-acetylmannosamine kinase: IY72_12665.
  Taurocholate <=> Cholic acid. Taurocholate + H2O <=> Cholic acid + Taurine (R02797, EC 3.5.1.24). Catalysed by choloylglycine hydrolase: IY72_06965.
  Glycocholate <=> Cholic acid. Glycocholate + H2O <=> Cholic acid + Glycine (R05835, EC 3.5.1.24). Catalysed by choloylglycine hydrolase: IY72_06965.
  CDP-diacylglycerol + Phosphatidylglycerol <=> Cardiolipin. Phosphatidylglycerol + CDP-diacylglycerol <=> Cardiolipin + CMP (R02030, EC 2.7.8.41). Catalysed by cardiolipin synthase (CMP-forming): IY72_03250.
  Cardiolipin <=> Phosphatidylglycerol. 2 Phosphatidylglycerol <=> Cardiolipin + Glycerol (R07390, EC 2.7.8.-). Catalysed by cardiolipin synthase A/B: IY72_16235.
  D-Glucose 6-phosphate <=> D-Glucose. ATP + D-Glucose <=> ADP + D-Glucose 6-phosphate (R00299, EC 2.7.1.2). Catalysed by glucokinase: IY72_16175.
  D-Glucose 6-phosphate <=> D-Fructose 6-phosphate (R00771, EC 5.3.1.9). Catalysed by glucose-6-phosphate isomerase: IY72_01260.
  D-Ornithine <=> 5-Amino-2-oxopentanoic acid. D-Ornithine + 2-Oxo acid <=> 5-Amino-2-oxopentanoic acid + D-Amino acid (R02459, EC 2.6.1.21). Catalysed by D-alanine transaminase: IY72_15610.
  Cys-Gly <=> Glycine + L-Cysteine. Cys-Gly + H2O <=> L-Cysteine + Glycine (R00899, EC 3.4.11.1, 3.4.11.2). Catalysed by leucyl aminopeptidase: IY72_03205, IY72_10720; aminopeptidase N: pepN (IY72_02880).
  Glutathione <=> R-S-Glutathione. RX + Glutathione <=> Halide + R-S-Glutathione (R03522, EC 2.5.1.18). Catalysed by glutathione S-transferase: IY72_03270, IY72_04460, IY72_07085, IY72_15955, IY72_16150.
  R-S-Cysteinylglycine <=> S-Substituted L-cysteine. R-S-Cysteinylglycine + H2O <=> S-Substituted L-cysteine + Glycine (R04951, EC 3.4.11.1, 3.4.11.2). Catalysed by leucyl aminopeptidase: IY72_03205, IY72_10720; aminopeptidase N: pepN.
  Glutathione disulfide <=> Glutathione. 2 Glutathione + NADP+ <=> Glutathione disulfide + NADPH + H+ (R00115, EC 1.8.1.7). Catalysed by glutathione reductase (NADPH): IY72_04765.
  Glutathione <=> 5-Oxoproline + Cys-Gly. Glutathione <=> Cys-Gly + 5-Oxoproline (R11861, EC 4.3.2.7). Catalysed by glutathione-specific gamma-glutamylcyclotransferase: IY72_09500.
  Glutathione disulfide <=> Glutathione. 2 Glutathione + ROOH <=> Glutathione disulfide + H2O + ROH (R12578, EC 1.11.1.27). Catalysed by glutaredoxin/glutathione-dependent peroxiredoxin: IY72_02165.
  L-Fuculose 1-phosphate <=> Glycerone phosphate. L-Fuculose 1-phosphate <=> Glycerone phosphate + (S)-Lactaldehyde (R02262, EC 4.1.2.17). Catalysed by L-fuculose-phosphate aldolase: IY72_07685, IY72_16550.
  Nitroalkane <=> Nitrite. Ethylnitronate + Oxygen + Reduced FMN <=> Acetaldehyde + Nitrite + FMN + H2O (R00025, EC 1.13.12.16). Catalysed by nitronate monooxygenase: IY72_15110.
  Peptide <=> L-Proline. Peptide + H2O <=> L-Proline + Peptide (R00135, EC 3.4.11.5). Catalysed by proline iminopeptidase: IY72_01405.
  4-Hydroxy-2-oxoglutarate <=> Glyoxylate. 4-Hydroxy-2-oxoglutarate <=> Pyruvate + Glyoxylate (R00470, EC 4.1.3.42). Catalysed by 2-dehydro-3-deoxyphosphogluconate aldolase / (4S)-4-hydroxy-2-oxoglutarate aldolase: IY72_11065.
  L-Asparagine <=> L-Aspartate. L-Asparagine + H2O <=> L-Aspartate + Ammonia (R00485, EC 3.5.1.1). Catalysed by L-asparaginase: IY72_09345, IY72_09355.
  ITP <=> IMP. ITP + H2O <=> IMP + Diphosphate (R00720, EC 3.6.1.66). Catalysed by XTP/dITP diphosphohydrolase: IY72_00720; nucleoside triphosphate diphosphatase: IY72_05040.
  ITP <=> IDP. ATP + IDP <=> ADP + ITP (R00722, EC 2.7.4.6). Catalysed by nucleoside-diphosphate kinase: ndk.
  Ethanol <=> Acetaldehyde. Ethanol + NAD+ <=> Acetaldehyde + NADH + H+ (R00754, EC 1.1.1.1). Catalysed by alcohol dehydrogenase: IY72_03980, IY72_12615, IY72_14645; alcohol dehydrogenase, propanol-preferring: IY72_00855, IY72_05010.
  D-Ribose <=> D-Ribose 5-phosphate. ATP + D-Ribose <=> ADP + D-Ribose 5-phosphate (R01051, EC 2.7.1.15). Catalysed by ribokinase: IY72_17050.
  O-Acetyl-L-homoserine <=> L-Homocysteine. O-Acetyl-L-homoserine + Hydrogen sulfide <=> L-Homocysteine + Acetate (R01287, EC 2.5.1.49). Catalysed by O-acetylhomoserine (thiol)-lyase: IY72_03695.
  Acyl-[acyl-carrier protein] <=> trans-2,3-Dehydroacyl-[acyl-carrier protein]. Acyl-[acyl-carrier protein] + NADP+ <=> trans-2,3-Dehydroacyl-[acyl-carrier protein] + NADPH + H+ (R01404, EC 1.3.1.10). Catalysed by enoyl-[acyl-carrier protein] reductase I: IY72_01880, IY72_10670.
  D-Xylonate <=> 2-Dehydro-3-deoxy-D-xylonate. D-Xylonate <=> 2-Dehydro-3-deoxy-D-xylonate + H2O (R02429, EC 4.2.1.82). Catalysed by xylonate dehydratase: IY72_15645.
  D-Xylose <=> D-Xylulose (R01432, EC 5.3.1.5). Catalysed by xylose isomerase: IY72_02530.
  Cob(I)alamin <=> Cobamide coenzyme. ATP + Cob(I)alamin <=> Triphosphate + Cobamide coenzyme (R01492, EC 2.5.1.17). Catalysed by cob(I)alamin adenosyltransferase: IY72_09425; cob(I)alamin adenosyltransferase: IY72_06200.
  Deoxycytidine <=> dCMP. dCMP + H2O <=> Deoxycytidine + Orthophosphate (R01664, EC 3.1.3.5, 3.1.3.89). Catalysed by 5'/3'-nucleotidase: IY72_04145; 5'-nucleotidase: IY72_03105.
  Pyridoxal <=> Pyridoxamine. Pyridoxamine + H2O + Oxygen <=> Pyridoxal + Ammonia + Hydrogen peroxide (R01710, EC 1.4.3.5). Catalysed by pyridoxamine 5'-phosphate oxidase: IY72_01865.
  Pyridoxal <=> Pyridoxine. Pyridoxine + Oxygen <=> Pyridoxal + Hydrogen peroxide (R01711, EC 1.4.3.5). Catalysed by pyridoxamine 5'-phosphate oxidase: IY72_01865.
  (R)-S-Lactoylglutathione <=> (R)-Lactate. (R)-S-Lactoylglutathione + H2O <=> Glutathione + (R)-Lactate (R01736, EC 3.1.2.6). Catalysed by hydroxyacylglutathione hydrolase: IY72_07190, IY72_09230.
  O-Acetyl-L-homoserine <=> L-Homoserine. Acetyl-CoA + L-Homoserine <=> CoA + O-Acetyl-L-homoserine (R01776, EC 2.3.1.31). Catalysed by homoserine O-succinyltransferase/O-acetyltransferase: IY72_13050.
  D-Glucosamine <=> D-Glucosamine 6-phosphate. ATP + D-Glucosamine <=> ADP + D-Glucosamine 6-phosphate (R01961, EC 2.7.1.8). Catalysed by glucosamine kinase: IY72_13170, IY72_16620.
  O-Acetyl-L-homoserine <=> L-Homocysteine. O-Acetyl-L-homoserine + Thiosulfate + Thioredoxin + H+ <=> L-Homocysteine + Sulfite + Thioredoxin disulfide + Acetate (R02026). Catalysed by O-acetylhomoserine (thiol)-lyase: IY72_03695.
  Imidazole-4-acetaldehyde <=> Imidazole-4-acetate. Imidazole-4-acetaldehyde + NAD+ + H2O <=> Imidazole-4-acetate + NADH + H+ (R04065, EC 1.2.1.3). Catalysed by aldehyde dehydrogenase (NAD+): IY72_13945, IY72_16020.
  Mannitol <=> D-Mannitol 1-phosphate. D-Mannitol 1-phosphate + H2O <=> Mannitol + Orthophosphate (R02167, EC 3.1.3.22). Catalysed by mannitol-1-/sugar-/sorbitol-6-phosphatase: IY72_04025.
  Nicotinamide-beta-riboside <=> Nicotinamide D-ribonucleotide. Nicotinamide D-ribonucleotide + H2O <=> Nicotinamide-beta-riboside + Orthophosphate (R02323, EC 3.1.3.5). Catalysed by 5'/3'-nucleotidase: IY72_04145.
  Nicotinamide D-ribonucleotide <=> NAD+. NAD+ + H2O <=> AMP + Nicotinamide D-ribonucleotide (R00103, EC 3.6.1.22, 3.6.1.9). Catalysed by NAD+ diphosphatase: IY72_00065; nucleoside triphosphate diphosphatase: IY72_05040.
  Nicotinamide D-ribonucleotide <=> NAD+. ATP + Nicotinamide D-ribonucleotide <=> Diphosphate + NAD+ (R00137, EC 2.7.7.18). Catalysed by nicotinate-nucleotide adenylyltransferase: IY72_08800, IY72_14445.
  Nicotinamide D-ribonucleotide <=> Nicotinate D-ribonucleotide. Nicotinamide D-ribonucleotide + H2O <=> Nicotinate D-ribonucleotide + Ammonia (R02322, EC 3.5.1.42). Catalysed by nicotinamide-nucleotide amidase: IY72_05315.
  Deoxyuridine <=> dUMP. dUMP + H2O <=> Deoxyuridine + Orthophosphate (R02102, EC 3.1.3.5, 3.1.3.89). Catalysed by 5'/3'-nucleotidase: IY72_04145; 5'-nucleotidase: IY72_03105.
  (R)-Lactaldehyde <=> Methylglyoxal. (R)-Lactaldehyde + NAD+ <=> Methylglyoxal + NADH + H+ (R02527, EC 1.1.1.79). Catalysed by glyoxylate/hydroxypyruvate reductase: IY72_10770.
  (R)-S-Lactoylglutathione <=> Methylglyoxal. (R)-S-Lactoylglutathione <=> Glutathione + Methylglyoxal (R02530, EC 4.4.1.5). Catalysed by lactoylglutathione lyase: IY72_00150, IY72_06020.
  beta-D-Fructose 6-phosphate <=> alpha-D-Glucose 6-phosphate. alpha-D-Glucose 6-phosphate <=> beta-D-Fructose 6-phosphate (R02740, EC 5.3.1.9). Catalysed by glucose-6-phosphate isomerase: IY72_01260.
  2-Deoxy-D-ribose 5-phosphate <=> Deoxyribose. 2-Deoxy-D-ribose 5-phosphate + ADP <=> Deoxyribose + ATP (R02750, EC 2.7.1.15). Catalysed by ribokinase: IY72_17050.
  3-Oxoacyl-[acyl-carrier protein] <=> (3R)-3-Hydroxyacyl-[acyl-carrier protein]. (3R)-3-Hydroxyacyl-[acyl-carrier protein] + NADP+ <=> 3-Oxoacyl-[acyl-carrier protein] + NADPH + H+ (R02767, EC 1.1.1.100). Catalysed by 3-oxoacyl-[acyl-carrier protein] reductase: IY72_02065, IY72_10060, IY72_12590, fabG, IY72_17175.
  (3R)-3-Hydroxyacyl-[acyl-carrier protein] <=> trans-2,3-Dehydroacyl-[acyl-carrier protein]. (3R)-3-Hydroxyacyl-[acyl-carrier protein] <=> trans-2,3-Dehydroacyl-[acyl-carrier protein] + H2O (R10208, EC 4.2.1.59). Catalysed by 3-hydroxyacyl-[acyl-carrier protein] dehydratase / trans-2-decenoyl-[acyl-carrier protein] isomerase: IY72_10680; 3-hydroxyacyl-[acyl-carrier-protein] dehydratase: IY72_05460.
  UDP-N-acetylmuramoyl-L-alanine <=> UDP-N-acetylmuramoyl-L-alanyl-D-glutamate. ATP + UDP-N-acetylmuramoyl-L-alanine + D-Glutamate <=> ADP + Orthophosphate + UDP-N-acetylmuramoyl-L-alanyl-D-glutamate (R02783, EC 6.3.2.9). Catalysed by UDP-N-acetylmuramoylalanine--D-glutamate ligase: murD (IY72_06805).
  UDP-N-acetylmuramoyl-L-alanyl-gamma-D-glutamyl-L-lysine <=> UDPMurNAc(oyl-L-Ala-D-gamma-Glu-L-Lys-D-Ala-D-Ala). ATP + UDP-N-acetylmuramoyl-L-alanyl-gamma-D-glutamyl-L-lysine + D-Alanyl-D-alanine <=> ADP + Orthophosphate + UDPMurNAc(oyl-L-Ala-D-gamma-Glu-L-Lys-D-Ala-D-Ala) (R04573, EC 6.3.2.10). Catalysed by UDP-N-acetylmuramoyl-tripeptide--D-alanyl-D-alanine ligase: IY72_06815.
  UDPMurNAc(oyl-L-Ala-D-gamma-Glu-L-Lys-D-Ala-D-Ala) <=> MurAc(oyl-L-Ala-D-gamma-Glu-L-Lys-D-Ala-D-Ala)-diphospho-undecaprenol. UDPMurNAc(oyl-L-Ala-D-gamma-Glu-L-Lys-D-Ala-D-Ala) + di-trans,poly-cis-Undecaprenyl phosphate <=> UMP + MurAc(oyl-L-Ala-D-gamma-Glu-L-Lys-D-Ala-D-Ala)-diphospho-undecaprenol (R05629, EC 2.7.8.13). Catalysed by phospho-N-acetylmuramoyl-pentapeptide-transferase: mraY.
  MurAc(oyl-L-Ala-D-gamma-Glu-L-Lys-D-Ala-D-Ala)-diphospho-undecaprenol <=> Undecaprenyl-diphospho-N-acetylmuramoyl-(N-acetylglucosamine)-L-alanyl-gamma-D-glutamyl-L-lysyl-D-alanyl-D-alanine. MurAc(oyl-L-Ala-D-gamma-Glu-L-Lys-D-Ala-D-Ala)-diphospho-undecaprenol + UDP-N-acetyl-alpha-D-glucosamine <=> Undecaprenyl-diphospho-N-acetylmuramoyl-(N-acetylglucosamine)-L-alanyl-gamma-D-glutamyl-L-lysyl-D-alanyl-D-alanine + UDP (R05662, EC 2.4.1.227). Catalysed by UDP-N-acetylglucosamine--N-acetylmuramyl-(pentapeptide) pyrophosphoryl-undecaprenol N-acetylglucosamine transferase: IY72_06795.
  XTP <=> Xanthosine 5'-phosphate. XTP + H2O <=> Xanthosine 5'-phosphate + Diphosphate (R02720, EC 3.6.1.66). Catalysed by XTP/dITP diphosphohydrolase: IY72_00720.
  Pantetheine <=> Pantetheine 4'-phosphate. ATP + Pantetheine <=> ADP + Pantetheine 4'-phosphate (R02971, EC 2.7.1.33). Catalysed by type I pantothenate kinase: IY72_10280.
  UDP-N-acetylmuramoyl-L-alanine <=> UDP-N-acetylmuramate. ATP + UDP-N-acetylmuramate + L-Alanine <=> ADP + Orthophosphate + UDP-N-acetylmuramoyl-L-alanine (R03193, EC 6.3.2.8). Catalysed by UDP-N-acetylmuramate--alanine ligase: murC (IY72_06790).
  4-Trimethylammoniobutanal <=> 4-Trimethylammoniobutanoate. 4-Trimethylammoniobutanal + NAD+ + H2O <=> 4-Trimethylammoniobutanoate + NADH + H+ (R03283, EC 1.2.1.3). Catalysed by aldehyde dehydrogenase (NAD+): IY72_13945, IY72_16020.
  2-Carboxy-2,5-dihydro-5-oxofuran-2-acetate <=> 3-Carboxy-cis,cis-muconate (R03307, EC 5.5.1.2). Catalysed by 3-carboxy-cis,cis-muconate cycloisomerase: IY72_13830.
  3-Carboxy-cis,cis-muconate <=> 3,4-Dihydroxybenzoate. 3,4-Dihydroxybenzoate + Oxygen <=> 3-Carboxy-cis,cis-muconate (R01631, EC 1.13.11.3). Catalysed by protocatechuate 3,4-dioxygenase, alpha subunit: IY72_13825; protocatechuate 3,4-dioxygenase, beta subunit: IY72_13820.
  2-Carboxy-2,5-dihydro-5-oxofuran-2-acetate <=> 2-Oxo-2,3-dihydrofuran-5-acetate. 2-Carboxy-2,5-dihydro-5-oxofuran-2-acetate <=> 2-Oxo-2,3-dihydrofuran-5-acetate + CO2 (R03470, EC 4.1.1.44). Catalysed by 4-carboxymuconolactone decarboxylase: IY72_13815.
  2',3'-Cyclic AMP <=> 3'-AMP. 2',3'-Cyclic AMP + H2O <=> 3'-AMP (R03537, EC 3.1.4.16). Catalysed by 2',3'-cyclic-nucleotide 2'-phosphodiesterase: IY72_08255.
  3'-AMP <=> Adenosine. 3'-AMP + H2O <=> Adenosine + Orthophosphate (R01562, EC 3.1.3.6). Catalysed by 5'/3'-nucleotidase: IY72_04145.
  2',3'-Cyclic UMP <=> 3'-UMP. 2',3'-Cyclic UMP + H2O <=> 3'-UMP (R03538, EC 3.1.4.16). Catalysed by 2',3'-cyclic-nucleotide 2'-phosphodiesterase: IY72_08255.
  3'-UMP <=> Uridine. 3'-UMP + H2O <=> Uridine + Orthophosphate (R01877, EC 3.1.3.6). Catalysed by 5'/3'-nucleotidase: IY72_04145.
  Carbamate <=> Carbamoyl phosphate. ATP + Carbamate <=> ADP + Carbamoyl phosphate (R01395, EC 6.3.5.5). Catalysed by carbamoyl-phosphate synthase large subunit: IY72_07065; carbamoyl-phosphate synthase small subunit: IY72_07045.
  L-Selenocysteine <=> L-Alanine + Hydrogen selenide. L-Selenocysteine + Reduced acceptor <=> Hydrogen selenide + L-Alanine + Acceptor (R03599, EC 4.4.1.16). Catalysed by cysteine desulfurase / selenocysteine lyase: IY72_04380.
  2-Dehydro-3-deoxy-L-fuconate <=> L-Fuconate. L-Fuconate <=> 2-Dehydro-3-deoxy-L-fuconate + H2O (R03688, EC 4.2.1.68). Catalysed by L-fuconate dehydratase: IY72_01055.
  Phylloquinone <=> Phylloquinol. Phylloquinone + NADH + H+ <=> Phylloquinol + NAD+ (R03816, EC 1.6.5.2). Catalysed by NAD(P)H dehydrogenase (quinone): IY72_04945.
  Glutaminyl-tRNA <=> L-Glutamyl-tRNA(Gln). Glutaminyl-tRNA + L-Glutamate + Orthophosphate + ADP <=> L-Glutamyl-tRNA(Gln) + L-Glutamine + ATP + H2O (R03905, EC 6.3.5.7). Catalysed by aspartyl-tRNA(Asn)/glutamyl-tRNA(Gln) amidotransferase subunit A: IY72_02655, gatA (IY72_13580); aspartyl-tRNA(Asn)/glutamyl-tRNA(Gln) amidotransferase subunit B: gatB (IY72_04220), gatB (IY72_12120); aspartyl-tRNA(Asn)/glutamyl-tRNA(Gln) amidotransferase subunit C: IY72_13585.
  2',3'-Cyclic CMP <=> 3'-CMP. 2',3'-Cyclic CMP + H2O <=> 3'-CMP (R03929, EC 3.1.4.16). Catalysed by 2',3'-cyclic-nucleotide 2'-phosphodiesterase: IY72_08255.
  3'-CMP <=> Cytidine. 3'-CMP + H2O <=> Cytidine + Orthophosphate (R02370, EC 3.1.3.6). Catalysed by 5'/3'-nucleotidase: IY72_04145.
  3-Hydroxyisovaleryl-CoA <=> 3-Methylcrotonyl-CoA. 3-Hydroxyisovaleryl-CoA <=> 3-Methylcrotonyl-CoA + H2O (R04137, EC 4.2.1.17). Catalysed by enoyl-CoA hydratase: IY72_07565, IY72_09940, IY72_10735, IY72_11720, IY72_16425; 3-hydroxyacyl-CoA dehydrogenase / enoyl-CoA hydratase / 3-hydroxybutyryl-CoA epimerase: IY72_14930.
  (2S,3S)-3-Hydroxy-2-methylbutanoyl-CoA <=> 2-Methylacetoacetyl-CoA. (2S,3S)-3-Hydroxy-2-methylbutanoyl-CoA + NAD+ <=> 2-Methylacetoacetyl-CoA + NADH + H+ (R04203, EC 1.1.1.35). Catalysed by 3-hydroxyacyl-CoA dehydrogenase / enoyl-CoA hydratase / 3-hydroxybutyryl-CoA epimerase: IY72_14930.
  (2S,3S)-3-Hydroxy-2-methylbutanoyl-CoA <=> 2-Methylbut-2-enoyl-CoA. (2S,3S)-3-Hydroxy-2-methylbutanoyl-CoA <=> 2-Methylbut-2-enoyl-CoA + H2O (R04204, EC 4.2.1.17). Catalysed by enoyl-CoA hydratase: IY72_07565, IY72_09940, IY72_10735, IY72_11720, IY72_16425; 3-hydroxyacyl-CoA dehydrogenase / enoyl-CoA hydratase / 3-hydroxybutyryl-CoA epimerase: IY72_14930.
  2-Methylbut-2-enoyl-CoA <=> (S)-2-Methylbutanoyl-CoA. (S)-2-Methylbutanoyl-CoA + Acceptor <=> 2-Methylbut-2-enoyl-CoA + Reduced acceptor (R03172, EC 1.3.8.1, 1.3.8.7). Catalysed by butyryl-CoA dehydrogenase: IY72_12860; acyl-CoA dehydrogenase: IY72_14960.
  trans-3-Hydroxy-L-proline <=> 1-Pyrroline-2-carboxylate. trans-3-Hydroxy-L-proline <=> 1-Pyrroline-2-carboxylate + H2O (R04374, EC 4.2.1.77). Catalysed by trans-L-3-hydroxyproline dehydratase: IY72_01505.
  5-Hydroxyindoleacetaldehyde <=> 5-Hydroxyindoleacetate. 5-Hydroxyindoleacetaldehyde + NAD+ + H2O <=> 5-Hydroxyindoleacetate + H+ + NADH (R04903, EC 1.2.1.3). Catalysed by aldehyde dehydrogenase (NAD+): IY72_13945, IY72_16020.
  L-Selenocystathionine <=> Selenohomocysteine. L-Selenocystathionine + H2O <=> Selenohomocysteine + Ammonia + Pyruvate (R04941, EC 4.4.1.13). Catalysed by cysteine-S-conjugate beta-lyase: IY72_03455.
  Selenohomocysteine <=> L-Selenomethionine. Selenohomocysteine + 5-Methyltetrahydropteroyltri-L-glutamate <=> L-Selenomethionine + Tetrahydropteroyltri-L-glutamate (R09365, EC 2.1.1.13). Catalysed by 5-methyltetrahydrofolate--homocysteine methyltransferase: IY72_00785.
  L-Selenomethionine <=> Methaneselenol. L-Selenomethionine + H2O <=> Methaneselenol + Ammonia + 2-Oxobutanoate (R04770, EC 4.4.1.11). Catalysed by methionine-gamma-lyase: IY72_09375.
  L-Selenomethionine <=> Selenomethionyl-tRNA(Met). ATP + L-Selenomethionine + tRNA(Met) <=> AMP + Diphosphate + Selenomethionyl-tRNA(Met) (R04773, EC 6.1.1.10). Catalysed by methionyl-tRNA synthetase: IY72_04690.
  2',3'-Cyclic GMP <=> Guanosine 3'-phosphate. 2',3'-Cyclic GMP + H2O <=> Guanosine 3'-phosphate (R05135, EC 3.1.4.16). Catalysed by 2',3'-cyclic-nucleotide 2'-phosphodiesterase: IY72_08255.
  Guanosine 3'-phosphate <=> Guanosine. Guanosine 3'-phosphate + H2O <=> Guanosine + Orthophosphate (R02148, EC 3.1.3.6). Catalysed by 5'/3'-nucleotidase: IY72_04145.
  trans-3-Chloroacrylic acid <=> trans-3-Chloroallyl aldehyde. trans-3-Chloroallyl aldehyde + H2O <=> trans-3-Chloroacrylic acid + 2 H+ (R05237, EC 1.2.1.3). Catalysed by aldehyde dehydrogenase (NAD+): IY72_13945, IY72_16020.
  trans-3-Chloroallyl aldehyde <=> trans-3-Chloro-2-propene-1-ol. trans-3-Chloro-2-propene-1-ol + NAD+ <=> trans-3-Chloroallyl aldehyde + NADH + H+ (R05233, EC 1.1.1.1). Catalysed by alcohol dehydrogenase: IY72_03980, IY72_12615, IY72_14645; alcohol dehydrogenase, propanol-preferring: IY72_00855, IY72_05010.
  cis-3-Chloroacrylic acid <=> cis-3-Chloroallyl aldehyde. cis-3-Chloroallyl aldehyde + H2O <=> cis-3-Chloroacrylic acid + 2 H+ (R05238, EC 1.2.1.3). Catalysed by aldehyde dehydrogenase (NAD+): IY72_13945, IY72_16020.
  cis-3-Chloroallyl aldehyde <=> cis-3-Chloro-2-propene-1-ol. cis-3-Chloro-2-propene-1-ol + NAD+ <=> cis-3-Chloroallyl aldehyde + NADH + H+ (R05234, EC 1.1.1.1). Catalysed by alcohol dehydrogenase: IY72_03980, IY72_12615, IY72_14645; alcohol dehydrogenase, propanol-preferring: IY72_00855, IY72_05010.
  Chloroacetic acid <=> Chloroacetaldehyde. Chloroacetaldehyde + NAD+ + H2O <=> Chloroacetic acid + NADH + H+ (R05286, EC 1.2.1.3). Catalysed by aldehyde dehydrogenase (NAD+): IY72_13945, IY72_16020.
  Chloroacetic acid <=> Glycolate. Chloroacetic acid + H2O <=> Glycolate + Hydrochloric acid (R05287, EC 3.8.1.2). Catalysed by 2-haloacid dehalogenase: IY72_02230, IY72_02615.
  Adipyl-CoA <=> 5-Carboxy-2-pentenoyl-CoA. Adipyl-CoA + FAD <=> 5-Carboxy-2-pentenoyl-CoA + FADH2 (R06943, EC 1.3.99.-). Catalysed by acyl-CoA dehydrogenase: IY72_07570, IY72_09930, IY72_11710, IY72_16430.
  4-Chlorocatechol <=> 5-Chloro-2-hydroxymuconic semialdehyde. 4-Chlorocatechol + Oxygen <=> 5-Chloro-2-hydroxymuconic semialdehyde (R05406, EC 1.13.11.2). Catalysed by catechol 2,3-dioxygenase: IY72_03960.
  Cobalt-precorrin 3 <=> Cobalt-precorrin 4. Cobalt-precorrin 3 + S-Adenosyl-L-methionine <=> Cobalt-precorrin 4 + S-Adenosyl-L-homocysteine (R05809, EC 2.1.1.131). Catalysed by precorrin-3B C17-methyltransferase / cobalt-factor III methyltransferase: IY72_06180; cobalt-precorrin 5A hydrolase / cobalt-factor III methyltransferase / precorrin-3B C17-methyltransferase: IY72_06120.
  L-Allothreonine <=> Glycine. L-Allothreonine <=> Glycine + Acetaldehyde (R06171, EC 4.1.2.48). Catalysed by threonine aldolase: IY72_10905.
  1D-chiro-Inositol <=> 1-Keto-D-chiro-inositol. 1D-chiro-Inositol + NAD+ <=> 1-Keto-D-chiro-inositol + NADH + H+ (R09951, EC 1.1.1.369). Catalysed by myo-inositol 2-dehydrogenase / D-chiro-inositol 1-dehydrogenase: IY72_14540.
  2-Dehydro-3-deoxy-L-fuconate <=> 2,4-Diketo-3-deoxy-L-fuconate. 2-Dehydro-3-deoxy-L-fuconate + NAD+ <=> 2,4-Diketo-3-deoxy-L-fuconate + NADH + H+ (R10690, EC 1.1.1.434). Catalysed by 2-dehydro-3-deoxy-L-fuconate 4-dehydrogenase: IY72_01045.
  (S)-2-Aminobutanoate <=> gamma-L-Glutamyl-L-2-aminobutyrate. ATP + L-Glutamate + (S)-2-Aminobutanoate <=> ADP + Orthophosphate + gamma-L-Glutamyl-L-2-aminobutyrate (R10993, EC 6.3.2.2). Catalysed by glutamate---cysteine ligase: IY72_14770.
  gamma-L-Glutamyl-L-2-aminobutyrate <=> Ophthalmate. ATP + gamma-L-Glutamyl-L-2-aminobutyrate + Glycine <=> ADP + Orthophosphate + Ophthalmate (R10994, EC 6.3.2.3). Catalysed by glutathione synthase: IY72_10495.
  H. pylori KDO2-lipid IVA <=> Stearoyl-KDO2-lipid IVA. Octadecanoyl-[acyl-carrier protein] + H. pylori KDO2-lipid IVA <=> Stearoyl-KDO2-lipid IVA + Acyl-carrier protein (R12193, EC 2.3.1.-). Catalysed by Kdo2-lipid IVA lauroyltransferase/acyltransferase: IY72_03975.
  Acyl-[acyl-carrier protein] <=> Acyl phosphate. Acyl-[acyl-carrier protein] + Orthophosphate <=> Acyl phosphate + Acyl-carrier protein (R12240, EC 2.3.1.274). Catalysed by phosphate acyltransferase: IY72_03610.
  Acyl-[acyl-carrier protein] + Malonyl-[acyl-carrier protein] <=> 3-Oxoacyl-[acyl-carrier protein] + CO2 + Acyl-carrier protein (R02768, EC 2.3.1.179, 2.3.1.41). Catalysed by 3-oxoacyl-[acyl-carrier-protein] synthase I: IY72_10675; 3-oxoacyl-[acyl-carrier-protein] synthase II: IY72_02075, IY72_03985, IY72_03990.

## Other genes on the map
  IY72_01630: peptidase S41 [K00404; EC 7.1.1.9]
  IY72_01625: peptidase S41 [K00405]
  IY72_01615: cytochrome Cbb3 [K00406]
  IY72_01620: nitrogen fixation protein FixQ [K00407]
  IY72_07315: ubiquinol-cytochrome C reductase [K00411; EC 7.1.1.8]
  IY72_07310: cytochrome B [K00412]
  IY72_07305: ribosomal protein P2 [K00413]
  IY72_13160: membrane protein [K00424; EC 7.1.1.7]
  IY72_01710: ATP synthase F0F1 subunit A [K02108]
  IY72_01720: ATP synthase F0F1 subunit B' [K02109]
  IY72_01725: ATP F0F1 synthase subunit B [K02109]
  IY72_01715: ATP F0F1 synthase subunit C [K02110]
  IY72_08590: ATP F0F1 synthase subunit alpha [K02111; EC 7.1.2.2, 7.2.2.1]
  IY72_14235: ATP F0F1 synthase subunit alpha [K02111; EC 7.1.2.2, 7.2.2.1]
  IY72_08580: ATP synthase F0F1 subunit beta [K02112; EC 7.1.2.2, 7.2.2.1]
  IY72_14225: ATP synthase F0F1 subunit beta [K02112; EC 7.1.2.2, 7.2.2.1]
  IY72_08595: ATP synthase F0F1 subunit delta [K02113]
  IY72_14240: ATP synthase F0F1 subunit delta [K02113]
  IY72_08575: ATP synthase F0F1 subunit epsilon [K02114]
  IY72_14220: ATP synthase F0F1 subunit epsilon [K02114]
  IY72_08585: ATP synthase F0F1 subunit gamma [K02115]
  IY72_14230: ATP synthase F0F1 subunit gamma [K02115]
  IY72_02130: cytochrome C oxidase assembly protein [K02258]
  IY72_02115: cytochrome C oxidase subunit I [K02274; EC 7.1.1.9]
  IY72_02110: cytochrome B561 [K02275; EC 7.1.1.9]
  IY72_02135: cytochrome B562 [K02276; EC 7.1.1.9]
  IY72_00100: cytochrome o ubiquinol oxidase subunit III [K02299]
  IY72_00105: cytochrome C oxidase subunit IV [K02300]
  IY72_06355: ribose ABC transporter [K02431; EC 5.1.3.29]
  IY72_06825: cell division protein [K03587; EC 3.4.16.4]
  IY72_08475: peptidoglycan transglycosylase [K03814; EC 2.4.99.28]
  IY72_14115: peptidoglycan transglycosylase [K03814; EC 2.4.99.28]
  IY72_13020: NADH dehydrogenase [K03885; EC 1.6.5.9]
  IY72_00450: penicillin-binding protein [K05366; EC 2.4.99.28, 3.4.16.4]
  IY72_04295: penicillin-binding protein [K05366; EC 2.4.99.28, 3.4.16.4]
  IY72_12045: penicillin-binding protein [K05366; EC 2.4.99.28, 3.4.16.4]
  IY72_04670: D-alanyl-D-alanine carboxypeptidase [K07258; EC 3.4.16.4]
  IY72_00080: cysteine desulfurase [K08738]
  IY72_09695: cytochrome C [K08738]
  IY72_11475: cytochrome C [K08738]

## Modules complete in this genome
  Serine biosynthesis, glycerate-3P => serine (M00020)
  Cysteine biosynthesis, serine => cysteine (M00021)
  Shikimate pathway, phosphoenolpyruvate + erythrose-4P => chorismate (M00022)
  Tryptophan biosynthesis, chorismate => tryptophan (M00023)
  Tetrahydrofolate biosynthesis, GTP => THF (M00126)
  Histidine biosynthesis, PRPP => histidine (M00026)
  Ornithine biosynthesis, glutamate => ornithine (M00028)
  Pyrimidine degradation, uracil => beta-alanine, thymine => 3-aminoisobutanoate (M00046)
  De novo purine biosynthesis, PRPP + glutamine => IMP (M00048)
  Adenine ribonucleotide biosynthesis, IMP => ADP,ATP (M00049)
  Guanine ribonucleotide biosynthesis, IMP => GDP,GTP (M00050)
  Pyrimidine ribonucleotide biosynthesis, UMP => UDP/UTP,CDP/CTP (M00052)
  Cytochrome c oxidase, cbb3-type (M00156)
  Polyamine biosynthesis, arginine => ornithine => putrescine (M00134)
  Deoxyribonucleotide biosynthesis, ADP/GDP/CDP/UDP => dATP/dGTP/dCTP/dUTP (M00053)
  beta-Oxidation, acyl-CoA synthesis (M00086)
  Glucuronate degradation, glucuronate => pyruvate + glyceraldehyde-3P (M00061)
  Cytochrome bd ubiquinol oxidase (M00153)
  Histidine degradation, histidine => N-formiminoglutamate => glutamate (M00045)
  NADH:quinone oxidoreductase, prokaryotes (M00144)
  Succinate dehydrogenase, prokaryotes (M00149)
  Citrate cycle, first carbon oxidation, oxaloacetate => 2-oxoglutarate (M00010)
  Citrate cycle, second carbon oxidation, 2-oxoglutarate => oxaloacetate (M00011)
  Glycolysis, core module involving three-carbon compounds (M00002)
  Gluconeogenesis, oxaloacetate => fructose-6P (M00003)
  Pentose phosphate pathway (Pentose phosphate cycle) (M00004)
  PRPP biosynthesis, ribose-5P => PRPP (M00005)
  Pentose phosphate pathway, oxidative phase, glucose-6P => ribulose-5P (M00006)
  Glutathione biosynthesis, glutamate => glutathione (M00118)
  Pentose phosphate pathway, non-oxidative phase, fructose-6P => ribose-5P (M00007)
  Citrate cycle (TCA cycle, Krebs cycle) (M00009)
  Proline biosynthesis, glutamate => proline (M00015)
  Lysine biosynthesis, succinyl-DAP pathway, aspartate => lysine (M00016)
  Threonine biosynthesis, aspartate => homoserine => threonine (M00018)
  Coenzyme A biosynthesis, pantothenate => CoA (M00120)
  Biotin biosynthesis, pimeloyl-ACP/CoA => biotin (M00123)
  Assimilatory sulfate reduction, sulfate => H2S (M00176)
  Cytochrome bc1 complex respiratory unit (M00151)
  Cytochrome c oxidase, prokaryotes (M00155)
  UDP-Glc biosynthesis, Glc => UDP-Glc (M00549)
  Betaine biosynthesis, choline => betaine (M00555)
  Glycine cleavage system (M00621)
  Cytochrome o ubiquinol oxidase (M00417)
  F-type ATPase, prokaryotes and chloroplasts (M00157)
  Leucine biosynthesis, 2-oxoisovalerate => 2-oxoisocaproate (M00432)
  Fatty acid biosynthesis, initiation (M00082)
  Fatty acid biosynthesis, elongation (M00083)
  Pyruvate oxidation, pyruvate => acetyl-CoA (M00307)
  Phosphatidylcholine (PC) biosynthesis, PE => PC (M00091)
  Phosphatidylethanolamine (PE) biosynthesis, PA => PS => PE (M00093)
  CAM (Crassulacean acid metabolism), light (M00169)
  Arginine biosynthesis, ornithine => arginine (M00844)
  Lipoic acid biosynthesis, plants and bacteria, octanoyl-ACP => dihydrolipoyl-E2/H (M00881)
  Molybdenum cofactor biosynthesis, GTP => molybdenum cofactor (M00880)
  Pyrimidine deoxyribonucleotide biosynthesis, UDP => dTTP (M00938)
  Proline degradation, proline => glutamate (M00970)
  Guanine ribonucleotide degradation, GMP => Urate (M00959)
  UDP-GlcNAc biosynthesis, prokaryotes, Fru-6P => UDP-GlcNAc (M00909)
  Adenine ribonucleotide degradation, AMP => Urate (M00958)
  UDP-MurNAc biosynthesis, Fru-6P => UDP-MurNAc (M00995)
  GDP-L-Fuc biosynthesis, GDP-Man => GDP-L-Fuc (M01016)
  PreQ1 biosynthesis, GTP => 7-Aminomethyl-7-deazaguanine (M00988)
  UDP-Xyl/L-Ara biosynthesis, UDP-Glc => UDP-Xyl => UDP-L-Ala (M00997)
  GDP-D-Rha4NFormyl biosynthesis, GDP-Man => GDP-D-Rha4N => GDP-D-Rha4NFormyl (M01034)
  GDP-D-Rha4N biosynthesis, Fru-6P => GDP-D-Rha4N (M01006)
  GDP-Man biosynthesis, Fru-6P => GDP-Man (M01000)
